bin20.mdl (vicru93/Community-scale-metabolic-modelling-in-AD): Vitamin B6 metabolism
Organism: an organism or community that the file does not name
4 reactions and 8 genes.
The model file names no subsystems; reactions are grouped by the subsystem or pathway that their identifiers have in BiGG, VMH, KEGG or MetaCyc, so a group may be only a fragment of its pathway.

- 1-deoxy-D-xylulose5-phosphate + 3-Amino-2-oxopropyl phosphate => 2 H2O + Phosphate + H+ + Pyridoxine phosphate in the cytosol. pyridoxine 5'-phosphate synthase (EC 2.6.99.2), encoded by Petrimonas_sp002356435.CDS.720_mRNA and Petrimonas_sp002356435.CDS.720.
- H2O + 4-(Phosphonooxy)-threonine => Phosphate + 4-Hydroxy-L-threonine in the cytosol. O-Phospho-4-hydroxy-L-threonine phospho-lyase (adding water) (EC 4.2.3.1), encoded by Petrimonas_sp002356435.CDS.1607_mRNA and Petrimonas_sp002356435.CDS.1607.
- 2-Oxoglutarate + 4-(Phosphonooxy)-threonine <=> L-Glutamate + 2-Oxo-3-hydroxy-4-phosphobutanoate in the cytosol. O-Phospho-4-hydroxy-L-threonine:2-oxoglutarate aminotransferase (EC 2.6.1.52), encoded by Petrimonas_sp002356435.CDS.2596 and Petrimonas_sp002356435.CDS.2595_mRNA and Petrimonas_sp002356435.CDS.2596_mRNA and Petrimonas_sp002356435.CDS.2595.
- L-Glutamine + Glyceraldehyde3-phosphate + D-Ribulose5-phosphate => 3 H2O + Phosphate + Pyridoxal phosphate + L-Glutamate + H+ in the cytosol. Pyridoxal 5-phosphate synthase, no gene assigned.